Glycolysis/gluconeogenesis in an organism or community that the file does not name
Subsystem of Model Exported from COBRA Toolbox (turnbaughlab/2022_Elenta_metabolicReconstructions), a genome-scale metabolic model of an organism or community that the file does not name. It holds 23 reactions and 42 genes.

reaction | equation | compartment | EC | gene rule | PMID
alcohol dehydrogenase (ethanol) | ethanol + Nicotinamide adenine dinucleotide ⇌ acetaldehyde + proton + Nicotinamide adenine dinucleotide - reduced | cytoplasm | 1.1.1.1, 1.1.1.71 | Eggerthella_lenta_ATCC25559.CDS.1934 or Eggerthella_lenta_ATCC25559.CDS.1934_CDS or Eggerthella_lenta_ATCC25559.CDS.1934 or Eggerthella_lenta_ATCC25559.CDS.1934_CDS | -
Aldehyde Dehydrogenase (Acetaldehyde, NAD) | acetaldehyde + Water + Nicotinamide adenine dinucleotide → acetate + 2 proton + Nicotinamide adenine dinucleotide - reduced | cytoplasm | 1.2.1.3, 1.2.1.5 | Eggerthella_lenta_ATCC25559.CDS.1935 or Eggerthella_lenta_ATCC25559.CDS.1935_CDS | -
Acetyl Coenzyme A Synthetase | acetate + ATP + Coenzyme A → Acetyl-CoA + AMP + Diphosphate | cytoplasm | 6.2.1.1 | Eggerthella_lenta_ATCC25559.CDS.2754_CDS or Eggerthella_lenta_ATCC25559.CDS.96 or Eggerthella_lenta_ATCC25559.CDS.96_CDS or Eggerthella_lenta_ATCC25559.CDS.2754 | -
Enolase | D-Glycerate 2-phosphate ⇌ Water + Phosphoenolpyruvate | cytoplasm | 4.2.1.11 | Eggerthella_lenta_ATCC25559.CDS.2191 or Eggerthella_lenta_ATCC25559.CDS.2191_CDS | -
Pyruvate Kinase | ADP + proton + Phosphoenolpyruvate → ATP + pyruvate | cytoplasm | 2.7.1.40 | Eggerthella_lenta_ATCC25559.CDS.2631_CDS or Eggerthella_lenta_ATCC25559.CDS.2631 | -
L-Lactate Dehydrogenase | L-lactate + Nicotinamide adenine dinucleotide ⇌ proton + Nicotinamide adenine dinucleotide - reduced + pyruvate | cytoplasm | 1.1.1.27 | Eggerthella_lenta_ATCC25559.CDS.2968 or Eggerthella_lenta_ATCC25559.CDS.2968_CDS or Eggerthella_lenta_ATCC25559.CDS.2968_CDS or Eggerthella_lenta_ATCC25559.CDS.2968 | -
Pyruvate,phosphate dikinase. | ATP + hydrogenphosphate + pyruvate → AMP + proton + Phosphoenolpyruvate + Diphosphate | cytoplasm | 2.7.9.1 | Eggerthella_lenta_ATCC25559.CDS.433_CDS or Eggerthella_lenta_ATCC25559.CDS.433 | -
fructose-1-phosphate kinase | ATP + D-Fructose 1-phosphate → ADP + D-Fructose 1,6-bisphosphate + proton | cytoplasm | 2.7.1.56 | Eggerthella_lenta_ATCC25559.CDS.1579_CDS or Eggerthella_lenta_ATCC25559.CDS.1579 | -
Fructose-Bisphosphate Aldolase | D-Fructose 1,6-bisphosphate ⇌ Dihydroxyacetone phosphate + Glyceraldehyde 3-phosphate | cytoplasm | 4.1.2.13 | Eggerthella_lenta_ATCC25559.CDS.1543 or Eggerthella_lenta_ATCC25559.CDS.1543_CDS or Eggerthella_lenta_ATCC25559.CDS.1215 or Eggerthella_lenta_ATCC25559.CDS.1215_CDS | -
Triose-Phosphate Isomerase | Dihydroxyacetone phosphate ⇌ Glyceraldehyde 3-phosphate | cytoplasm | 5.3.1.1 | Eggerthella_lenta_ATCC25559.CDS.24 or Eggerthella_lenta_ATCC25559.CDS.24_CDS | -
Glyceraldehyde-3-Phosphate Dehydrogenase | Glyceraldehyde 3-phosphate + Nicotinamide adenine dinucleotide + hydrogenphosphate ⇌ 3-Phospho-D-glyceroyl phosphate + proton + Nicotinamide adenine dinucleotide - reduced | cytoplasm | 1.2.1.12, 1.2.1.59 | Eggerthella_lenta_ATCC25559.CDS.22_CDS or Eggerthella_lenta_ATCC25559.CDS.22 | -
Acylphosphatase | 3-Phospho-D-glyceroyl phosphate + Water → 3-Phospho-D-glycerate + proton + hydrogenphosphate | cytoplasm | 3.6.1.7 | Eggerthella_lenta_ATCC25559.CDS.3265_CDS or Eggerthella_lenta_ATCC25559.CDS.3265 | -
Phosphoglycerate Kinase | 3-Phospho-D-glycerate + ATP ⇌ 3-Phospho-D-glyceroyl phosphate + ADP | cytoplasm | 2.7.2.3 | Eggerthella_lenta_ATCC25559.CDS.23 or Eggerthella_lenta_ATCC25559.CDS.23_CDS | -
Phosphoglycerate Mutase | D-Glycerate 2-phosphate ⇌ 3-Phospho-D-glycerate | cytoplasm | 5.4.2.1, 5.4.2.11, 5.4.2.12 | Eggerthella_lenta_ATCC25559.CDS.25 or Eggerthella_lenta_ATCC25559.CDS.25_CDS | -
Fructose-Bisphosphatase | D-Fructose 1,6-bisphosphate + Water → D-Fructose 6-phosphate + hydrogenphosphate | cytoplasm | 3.1.3.11 | Eggerthella_lenta_ATCC25559.CDS.524 or Eggerthella_lenta_ATCC25559.CDS.524_CDS or Eggerthella_lenta_ATCC25559.CDS.389_CDS or Eggerthella_lenta_ATCC25559.CDS.389 | -
beta-D-Glucose 6-phosphate ketol-isomerase | beta-D-glucose 6-phosphate ⇌ D-Fructose 6-phosphate | cytoplasm | 5.3.1.9 | Eggerthella_lenta_ATCC25559.CDS.3266_CDS or Eggerthella_lenta_ATCC25559.CDS.3266 | -
Glucose-6-Phosphate Isomerase | D-Glucose 6-phosphate ⇌ D-Fructose 6-phosphate | cytoplasm | 5.3.1.9 | Eggerthella_lenta_ATCC25559.CDS.3266 or Eggerthella_lenta_ATCC25559.CDS.3266_CDS | -
pyruvate dehydrogenase (dihydrolipoamide dehydrogenase) | dihydrolipoamide + Nicotinamide adenine dinucleotide → proton + lipoamide + Nicotinamide adenine dinucleotide - reduced | cytoplasm | - | Eggerthella_lenta_ATCC25559.CDS.1845 or Eggerthella_lenta_ATCC25559.CDS.1845_CDS | -
Phosphoenolpyruvate Carboxykinase (GTP) | GTP + Oxaloacetate → carbon dioxide + GDP + Phosphoenolpyruvate | cytoplasm | - | Eggerthella_lenta_ATCC25559.CDS.255 or Eggerthella_lenta_ATCC25559.CDS.255_CDS | -
Phosphofructokinase | ATP + D-Tagatose 6-phosphate → ADP + proton + D-Tagatose 1,6-biphosphate | cytoplasm | 2.7.1.11, 2.7.1.144, 2.7.1.56 | Eggerthella_lenta_ATCC25559.CDS.1579_CDS or Eggerthella_lenta_ATCC25559.CDS.1579 | -
Phosphoglucomutase | D-Glucose 1-phosphate ⇌ D-Glucose 6-phosphate | cytoplasm | 5.4.2.2, 5.4.2.5, 5.4.2.8 | - | -
alpha-D-Glucose 6-phosphate ketol-isomerase | D-Glucose 6-phosphate ⇌ beta-D-glucose 6-phosphate | cytoplasm | 5.1.3.15, 5.3.1.9 | Eggerthella_lenta_ATCC25559.CDS.3266 or Eggerthella_lenta_ATCC25559.CDS.3266_CDS | -
D-Glyceraldehyde:NAD+ Oxidoreductase Ec:1.2.1.3 | D-Glyceraldehyde + Water + Nicotinamide adenine dinucleotide ⇌ D-glycerate + 2 proton + Nicotinamide adenine dinucleotide - reduced | cytoplasm | - | Eggerthella_lenta_ATCC25559.CDS.1935 or Eggerthella_lenta_ATCC25559.CDS.1935_CDS | -

Genes: Eggerthella_lenta_ATCC25559.CDS.2754_CDS, Eggerthella_lenta_ATCC25559.CDS.96, Eggerthella_lenta_ATCC25559.CDS.96_CDS, Eggerthella_lenta_ATCC25559.CDS.2754, Eggerthella_lenta_ATCC25559.CDS.3265_CDS, Eggerthella_lenta_ATCC25559.CDS.3265, Eggerthella_lenta_ATCC25559.CDS.1934, Eggerthella_lenta_ATCC25559.CDS.1934_CDS, Eggerthella_lenta_ATCC25559.CDS.1935, Eggerthella_lenta_ATCC25559.CDS.1935_CDS, Eggerthella_lenta_ATCC25559.CDS.2191, Eggerthella_lenta_ATCC25559.CDS.2191_CDS, Eggerthella_lenta_ATCC25559.CDS.1543, Eggerthella_lenta_ATCC25559.CDS.1543_CDS, Eggerthella_lenta_ATCC25559.CDS.1215, Eggerthella_lenta_ATCC25559.CDS.1215_CDS, Eggerthella_lenta_ATCC25559.CDS.524, Eggerthella_lenta_ATCC25559.CDS.524_CDS, Eggerthella_lenta_ATCC25559.CDS.389_CDS, Eggerthella_lenta_ATCC25559.CDS.389, Eggerthella_lenta_ATCC25559.CDS.1579_CDS, Eggerthella_lenta_ATCC25559.CDS.1579, Eggerthella_lenta_ATCC25559.CDS.3266, Eggerthella_lenta_ATCC25559.CDS.3266_CDS, Eggerthella_lenta_ATCC25559.CDS.22_CDS, Eggerthella_lenta_ATCC25559.CDS.22, Eggerthella_lenta_ATCC25559.CDS.2968, Eggerthella_lenta_ATCC25559.CDS.2968_CDS, Eggerthella_lenta_ATCC25559.CDS.1845, Eggerthella_lenta_ATCC25559.CDS.1845_CDS, Eggerthella_lenta_ATCC25559.CDS.255, Eggerthella_lenta_ATCC25559.CDS.255_CDS, Eggerthella_lenta_ATCC25559.CDS.23, Eggerthella_lenta_ATCC25559.CDS.23_CDS, Eggerthella_lenta_ATCC25559.CDS.25, Eggerthella_lenta_ATCC25559.CDS.25_CDS, Eggerthella_lenta_ATCC25559.CDS.433_CDS, Eggerthella_lenta_ATCC25559.CDS.433, Eggerthella_lenta_ATCC25559.CDS.2631_CDS, Eggerthella_lenta_ATCC25559.CDS.2631, Eggerthella_lenta_ATCC25559.CDS.24, Eggerthella_lenta_ATCC25559.CDS.24_CDS